Amino sugar and nucleotide sugar metabolism in Corynebacterium diphtheriae (strain HC01)
Subsystem of Path2Models BMID000000141628, a genome-scale metabolic model of Corynebacterium diphtheriae (strain HC01). It holds 28 reactions and 43 genes.
The model assigns no subsystems; reactions are grouped by the KEGG pathway of their KEGG reaction, so a group may be only a fragment of its pathway. Arrows are two-way because the pipeline did not curate directions.

- UDP-D-glucose(2-) <-> UDP-alpha-D-galactose in the intracellular. UDP-glucose 4-epimerase (EC 5.1.3.2), encoded by CDHC01_1359 or MetaCyc_GHQ6_1399_MONOMER. KEGG R00291.
- alpha-D-galactose 1-phosphate(2-) + UDP-D-glucose(2-) <-> alpha-D-glucose 1-phosphate(2-) + UDP-alpha-D-galactose in the intracellular. UDP-glucose:alpha-D-galactose-1-phosphate uridylyltransferase (EC 2.7.7.12), encoded by CDHC01_0923 or MetaCyc_GHQ6_947_MONOMER. KEGG R00955.
- alpha-D-glucose 6-phosphate(2-) <-> alpha-D-glucose 1-phosphate(2-) in the intracellular. alpha-D-Glucose 1-phosphate 1,6-phosphomutase (EC 5.4.2.10, 5.4.2.2, 5.4.2.5, 5.4.2.6, 5.4.2.8), encoded by CDHC01_1793 or MetaCyc_GHQ6_1840_MONOMER. KEGG R00959.
- H(+) + diphosphate(3-) + UDP-D-glucose(2-) <-> H(+) + UTP (3-) + alpha-D-glucose 1-phosphate(2-) in the intracellular. UTP:alpha-D-glucose-1-phosphate uridylyltransferase (EC 2.7.7.9), encoded by CDHC01_0775 or MetaCyc_GHQ6_798_MONOMER. KEGG R00289.
- H(+) + ATP + alpha-D-glucose 1-phosphate(2-) <-> diphosphate(3-) + ADP-D-glucose in the intracellular. ATP:alpha-D-glucose-1-phosphate adenylyltransferase (EC 2.7.7.27), encoded by CDHC01_0900 or MetaCyc_GHQ6_924_MONOMER. KEGG R00948.
- H(+) + GTP + alpha-D-mannose 1-phosphate(2-) <-> diphosphate(3-) + GDP-alpha-D-mannose in the intracellular. GTP:alpha-D-mannose-1-phosphate guanylyltransferase (EC 2.7.7.13), encoded by CDHC01_0620 or MetaCyc_GHQ6_638_MONOMER. KEGG R00885.
- H(+) + GDP-alpha-D-mannose + phosphate <-> H(+) + GDP(2-) + alpha-D-mannose 1-phosphate(2-) in the intracellular. GDP:D-mannose-1-phosphate guanylyltransferase (EC 2.7.7.22), encoded by CDHC01_0620. KEGG R00883.
- alpha-D-mannose 1-phosphate(2-) <-> D-mannopyranose 6-phosphate(2-) in the intracellular. D-mannose 6-phosphate 1,6-phosphomutase (EC 5.4.2.8), encoded by CDHC01_0227 or CDHC01_0624 or MetaCyc_GHQ6_239_MONOMER or MetaCyc_GHQ6_519_MONOMER or MetaCyc_GHQ6_642_MONOMER. KEGG R01818.
- beta-D-fructofuranose 6-phosphate(2-) <-> D-mannopyranose 6-phosphate(2-) in the intracellular. D-mannose-6-phosphate aldose-ketose-isomerase (EC 5.3.1.8), encoded by CDHC01_0626 or MetaCyc_GHQ6_644_MONOMER. KEGG R00772, R01819.
- H(+) + diphosphate(3-) + UDP-N-acetyl-alpha-D-glucosamine(2-) <-> H(+) + UTP (3-) + N-acetyl-alpha-D-glucosamine 1-phosphate(2-) in the intracellular. UTP:N-acetyl-alpha-D-glucosamine-1-phosphate uridylyltransferase (EC 2.7.7.23), encoded by CDHC01_0812 or MetaCyc_GHQ6_835_MONOMER. KEGG R00416.
- H(+) + CoA + N-acetyl-alpha-D-glucosamine 1-phosphate(2-) <-> acetyl-CoA(4-) + alpha-D-glucosamine 1-phosphate(1-) in the intracellular. Acetyl-CoA:D-glucosamine-1-phosphate N-acetyltransferase (EC 2.3.1.157), encoded by CDHC01_0812 or MetaCyc_GHQ6_835_MONOMER. KEGG R05332.
- H(+) + CoA + N-acetyl-D-glucosamine 6-phosphate <-> acetyl-CoA(4-) + 2-ammonio-2-deoxy-D-glucopyranose 6-phosphate(1-) in the intracellular. acetyl-CoA:D-glucosamine-6-phosphate N-acetyltransferase (EC 2.3.1.4), encoded by CDHC01_0458. KEGG R02058.
- L-glutamine zwitterion + beta-D-fructofuranose 6-phosphate(2-) <-> 2-ammonio-2-deoxy-D-glucopyranose 6-phosphate(1-) + L-glutamate in the intracellular. L-glutamine:D-fructose-6-phosphate isomerase (deaminating) (EC 2.6.1.16), encoded by CDHC01_1636 or CDHC01_0459 or MetaCyc_GHQ6_1676_MONOMER. KEGG R00768.
- H2O + 2-ammonio-2-deoxy-D-glucopyranose 6-phosphate(1-) <-> NH4(+) + beta-D-fructofuranose 6-phosphate(2-) in the intracellular. D-glucosamine-6-phosphate aminohydrolase (ketol isomerizing) (EC 3.5.99.6), encoded by CDHC01_0459 or CDHC01_1636. KEGG R00765.
- beta-D-fructofuranose 6-phosphate(2-) <-> alpha-D-glucose 6-phosphate(2-) in the intracellular. alpha-D-Glucose 6-phosphate ketol-isomerase (EC 5.3.1.9), encoded by CDHC01_0745 or MetaCyc_GHQ6_768_MONOMER. KEGG R02740.
- H(+) + alpha-D-glucose 6-phosphate(2-) + ADP <-> ATP + alpha-D-glucose in the intracellular. ATP:alpha-D-glucose 6-phosphotransferase (EC 2.7.1.1, 2.7.1.2), encoded by CDHC01_0456 or CDHC01_1556 or CDHC01_1348. KEGG R01786.
- an oligophosphate + alpha-D-glucose <-> an oligophosphate + alpha-D-glucose 6-phosphate(2-) in the intracellular. Polyphosphate:D-glucose 6-phosphotransferase (EC 2.7.1.63), encoded by CDHC01_1348 or CDHC01_0456 or CDHC01_1556. KEGG R02189.
- H2O + N-acetyl-D-glucosamine 6-phosphate <-> acetate + 2-ammonio-2-deoxy-D-glucopyranose 6-phosphate(1-) in the intracellular. N-Acetyl-D-glucosamine-6-phosphate amidohydrolase (EC 3.5.1.25), encoded by CDHC01_0458. KEGG R02059.
- alpha-D-glucosamine 1-phosphate(1-) <-> 2-ammonio-2-deoxy-D-glucopyranose 6-phosphate(1-) in the intracellular. D-Glucosamine 1-phosphate 1,6-phosphomutase (EC 5.4.2.10, 5.4.2.2), encoded by CDHC01_0501 or MetaCyc_GHQ6_519_MONOMER. KEGG R02060.
- H(+) + diphosphate(3-) + UDP-alpha-D-galactose <-> H(+) + UTP (3-) + alpha-D-galactose 1-phosphate(2-) in the intracellular. UTP:alpha-D-galactose-1-phosphate uridylyltransferase (EC 2.7.7.10), encoded by CDHC01_0923 or MetaCyc_GHQ6_947_MONOMER. KEGG R00502.
- H(+) + alpha-D-galactose 1-phosphate(2-) + ADP <-> ATP + D-galactopyranose in the intracellular. ATP:D-galactose 1-phosphotransferase (EC 2.7.1.6), encoded by CDHC01_0924 or CDHC01_1610. KEGG R01092.
- UDP-N-acetyl-alpha-D-glucosamine(2-) + phosphoenolpyruvate <-> UDP-N-acetyl-3-O-(1-carboxylatovinyl)-alpha-D-glucosamine + phosphate in the intracellular. Phosphoenolpyruvate:UDP-N-acetyl-D-glucosamine 1-carboxyvinyl-transferase (EC 2.5.1.7), encoded by CDHC01_1797 or MetaCyc_GHQ6_1847_MONOMER. KEGG R00660.
- H(+) + NADH(2-) + UDP-N-acetyl-3-O-(1-carboxylatovinyl)-alpha-D-glucosamine <-> UDP-N-acetyl-alpha-D-muramate + NAD(+) in the intracellular. UDP-N-acetylmuramate:NADP+ oxidoreductase (EC 1.1.1.158), encoded by CDHC01_0324. KEGG R03191.
- H2O + UDP-D-glucose(2-) + 2 NAD(+) <-> 3 H(+) + 2 NADH(2-) + UDP-alpha-D-glucuronate(3-) in the intracellular. UDP-glucose:NAD+ 6-oxidoreductase (EC 1.1.1.22), encoded by CDHC01_2043 or MetaCyc_GHQ6_2101_MONOMER. KEGG R00286.
- H(+) + UDP-N-acetyl-3-O-(1-carboxylatovinyl)-alpha-D-glucosamine + NADPH <-> NADP(+) + UDP-N-acetyl-alpha-D-muramate in the intracellular. UDP-N-acetylmuramate:NADP+ oxidoreductase (EC 1.1.1.158), encoded by CDHC01_0324 or MetaCyc_GHQ6_338_MONOMER. KEGG R03192.
- N-acetyl-D-glucosamine 6-phosphate <-> N-acetyl-D-mannosamine-6-phosphate in the intracellular. N-Acetyl-D-glucosamine 6-phosphate 2-epimerase (EC 5.1.3.9), encoded by CDHC01_0457 or MetaCyc_GHQ6_475_MONOMER. KEGG R02087.
- H(+) + N-acetyl-D-mannosamine-6-phosphate + ADP <-> ATP + N-acetyl-alpha-D-mannosamine in the intracellular. ATP:N-acyl-D-mannosamine 6-phosphotransferase (EC 2.7.1.59, 2.7.1.60), encoded by MetaCyc_GHQ6_1593_MONOMER. KEGG R02705.
- N,N'-diacetylchitobiose + H2O <-> 2 N-acetyl-D-glucosamine in the intracellular. chitobiose N-acetylglucosaminohydrolase (EC 3.2.1.52), encoded by CDHC01_2060. KEGG R00022, R06141.